# Base excision repair - Bradyrhizobium sp. NDS-1
KEGG pathway bran03410
Organism: Bradyrhizobium sp. NDS-1 (Prokaryotes > Bacteria > Alphaproteobacteria > Bradyrhizobium)
Genes are placed on KEGG's reference pathway by orthology. The organism may not use every step.
Only part of this genome's gene assignments is listed here.
Class: Genetic Information Processing > Replication and repair

Genes
  RX330_04310: DNA-3-methyladenine glycosylase 2 family protein [K01247; EC 3.2.2.21]
  ligA (RX330_07175): DNA ligase (NAD+) [K01972; EC 6.5.1.2]
  polA (RX330_34150): DNA polymerase I [K02335; EC 2.7.7.7]
  mutY (RX330_09415): A/G-specific adenine glycosylase [K03575; EC 3.2.2.31]
  recJ (RX330_20705): single-stranded-DNA-specific exonuclease [K07462; EC 3.1.-.-]
  mutM (RX330_00330): formamidopyrimidine-DNA glycosylase [K10563; EC 3.2.2.23, 4.2.99.18]
  nth (RX330_00730): endonuclease III [K10773; EC 3.2.2.-, 4.2.99.18]
